Citric acid cycle in Helicobacter pylori Sat464
Subsystem of AGORA2 Helicobacter pylori Sat464, a genome-scale metabolic model of Helicobacter pylori Sat464, version 2.01. It holds 15 reactions and 15 genes.
Reactions are grouped by the subsystem they have in other AGORA2 strains.

1. aconitase (half-reaction A, Citrate hydro-lyase) (ACONTa), EC 4.2.1.3
   Citrate ⇌ cis-Aconitate + Water  (cytoplasm)
   Genes: HPSAT_RS02835

2. aconitase (half-reaction B, Isocitrate hydro-lyase) (ACONTb), EC 4.2.1.3
   cis-Aconitate + Water ⇌ Isocitrate  (cytoplasm)
   Genes: HPSAT_RS02835

3. Isocitrate Dehydrogenase (NADP) (ICDHy), EC 1.1.1.42
   Isocitrate + Nicotinamide adenine dinucleotide phosphate → 2-Oxoglutarate + Carbon dioxide + Nicotinamide adenine dinucleotide phosphate - reduced  (cytoplasm)
   Genes: 794851.3.26_7.peg

4. 2-oxoglutarate synthase (rev) (OOR2r), EC 1.2.7.3
   Carbon dioxide + Reduced ferredoxin + Succinyl-CoA ⇌ 2-Oxoglutarate + Coenzyme A + Oxidized ferredoxin + proton  (cytoplasm)
   Genes: 794851.3.768_15.peg or 794851.3.769_14.peg

5. Oxaloacetate synthase, reversible (OAASr), EC 2.3.3.1, 2.3.3.3, 4.1.3.7
   Citrate + Coenzyme A + proton ⇌ Acetyl-CoA + Water + Oxaloacetate  (cytoplasm)
   Genes: 794851.3.25.peg

6. (S)-Malate:FAD oxidoreductase (MALFADO), EC 1.1.5.4
   Flavin adenine dinucleotide oxidized + L-malate ⇌ Flavin adenine dinucleotide reduced + Oxaloacetate  (cytoplasm)
   Genes: HPSAT_RS00395 or WP_000061419.1

7. ITP oxaloacetate carboxy lyase adding ITP phosphoenolpyruvate forming, irreversible (OAACLi)
   ITP(3-) + Oxaloacetate → Carbon dioxide + IDP(3-) + Phosphoenolpyruvate  (cytoplasm)
   Genes: HPSAT_RS02510

8. succinate dehyrdogenase (SUCD4), EC 1.3.99.1
   Flavin adenine dinucleotide reduced + Ubiquinone-8 ⇌ Flavin adenine dinucleotide oxidized + Ubiquinol-8  (cytoplasm)
   Genes: HPSAT_RS00920 and HPSAT_RS00915

9. fumarate reductase (FRD2), EC 1.3.99.1
   Fumarate + Menaquinol 8 → Menaquinone 8 + Succinate  (cytoplasm)
   Genes: 794851.3.187_22.peg or 794851.3.188_25.peg

10. Malate dehydrogenase (menaquinone 8 as acceptor) (MDH3), EC 1.1.5.4
   L-malate + Menaquinone 8 → Menaquinol 8 + Oxaloacetate  (cytoplasm)
   Genes: 794851.3.78_40.peg

11. succinate dehydrogenase (SUCD1), EC 1.3.5.2
   Flavin adenine dinucleotide oxidized + Succinate ⇌ Flavin adenine dinucleotide reduced + Fumarate  (cytoplasm)
   Genes: (HPSAT_RS00915 and HPSAT_RS00920 and unknown gene) or WP_000705991.1

12. fumarate reductase (FRD3), EC 1.3.99.1
   2-Demethylmenaquinol 8 + Fumarate → 2-Demethylmenaquinone 8 + Succinate  (cytoplasm)
   Genes: 794851.3.187_22.peg or 794851.3.188_25.peg

13. fumarate reductase (FRD7), EC 1.3.99.1
   Fumarate + Ubiquinol-8 → Ubiquinone-8 + Succinate  (cytoplasm)

14. Fumarase (FUM), EC 4.2.1.2
   Fumarate + Water ⇌ L-malate  (cytoplasm)
   Genes: 794851.3.1282_36.peg

15. Malate dehydrogenase (ubiquinone 8 as acceptor) (MDH2), EC 1.1.5.4
   L-malate + Ubiquinone-8 → Oxaloacetate + Ubiquinol-8  (cytoplasm)
   Genes: 794851.3.78_40.peg